A KEGG organism pathway
Organism: Paenibacillus sp. FSL P4-0081 (Prokaryotes > Bacteria > Bacilli > Paenibacillus)
Derived from the reference map by orthology, which does not show that the pathway is active here.

Reactions:
  L-Tyrosine <=> 3-(4-Hydroxyphenyl)pyruvate. L-Tyrosine + 2-Oxoglutarate <=> 3-(4-Hydroxyphenyl)pyruvate + L-Glutamate (R00734, EC 2.6.1.9). Catalysed by histidinol-phosphate aminotransferase: P40081_23635.
  3,4-Dihydroxyphenylethyleneglycol <=> 3,4-Dihydroxymandelaldehyde. 3,4-Dihydroxyphenylethyleneglycol + NAD+ <=> 3,4-Dihydroxymandelaldehyde + NADH + H+ (R04880, EC 1.1.1.1). Catalysed by S-(hydroxymethyl)glutathione dehydrogenase / alcohol dehydrogenase: P40081_20080, P40081_21210; acetaldehyde dehydrogenase / alcohol dehydrogenase: P40081_24790.

This pathway is Tyrosine metabolism - Paenibacillus sp. FSL P4-0081.
KEGG pathway paen00350
Class: Metabolism > Amino acid metabolism
